One subsystem of test (arendma/Crekapp), a genome-scale metabolic model of an organism or community that the file does not name: 34 reactions and 17 genes.

- N-((R)-pantothenoyl)-L-cysteine + ATP + 1.4775e-06 prot_A8HSN7 => N-((R)-4-Phosphopantothenoyl)-L-cysteine + ADP + H+ in the cytosol. ATP:pantothenoyl-L-cysteine 4'-phosphotransferase (No1), encoded by A8HSN7.
- N-((R)-4-Phosphopantothenoyl)-L-cysteine + H+ + 9.5785e-05 prot_A8ICF7 => CO2 + Pantetheine 4'-phosphate in the cytosol. L-cysteine carboxy-lyase (No1), encoded by A8ICF7.
- ATP + 2 H+ + Pantetheine 4'-phosphate => Dephospho-CoA + Diphosphate in the cytosol. ATP:pantetheine-4'-phosphate adenylyltransferase (EC 2.7.7.3), encoded by A0A2K3D148.
- Dephospho-CoA + Diphosphate => ATP + 2 H+ + Pantetheine 4'-phosphate in the cytosol. ATP:pantetheine-4'-phosphate adenylyltransferase (reversible) (EC 2.7.7.3), encoded by A0A2K3D148.
- ATP + Dephospho-CoA + 0.005775 prot_A8IGG2 => ADP + CoA + H+ in the cytosol. ATP:dephospho-CoA 3'-phosphotransferase (No1), encoded by A8IGG2.
- ATP + Pantetheine + 1.4775e-06 prot_A8HSN7 => ADP + H+ + Pantetheine 4'-phosphate in the cytosol. ATP:pantetheine 4'-phosphotransferase (No1), encoded by A8HSN7.
- ATP + (R)-Pantothenate + 1.4775e-06 prot_A8HSN7 => D-4'-Phosphopantothenate + ADP + H+ in the cytosol. ATP:pantothenate 4'-phosphotransferase (No1), encoded by A8HSN7.
- D-4'-Phosphopantothenate + ATP + L-Cysteine => N-((R)-4-Phosphopantothenoyl)-L-cysteine + AMP + H+ + Diphosphate in the cytosol. 4'-Phosphopantothenate:L-cysteine ligase (EC 6.3.2.5), encoded by A0A2K3E7V2.
- D-4'-Phosphopantothenate + CTP + L-Cysteine => N-((R)-4-Phosphopantothenoyl)-L-cysteine + CMP + H+ + Diphosphate in the cytosol. 4'-Phosphopantothenate:L-cysteine ligase (CTP) (EC 6.3.2.5), encoded by A0A2K3E7V2.
- H+ [chloroplast] + 2 Pyruvate [chloroplast] + 3.4507e-05 prot_A0A2K3E8D8 [cytosol] + 3.4507e-05 prot_O22547 [cytosol] => (S)-2-Acetolactate [chloroplast] + CO2 [chloroplast]. pyruvate:pyruvate acetaldehydetransferase (decarboxylating), chloroplast (No1), encoded by A0A2K3E8D8 and O22547.
- (S)-2-Acetolactate [chloroplast] + H+ [chloroplast] + NADPH [chloroplast] + 0.00019841 prot_A8IAT4 [cytosol] => (R)-2,3-Dihydroxy-3-methylbutanoate [chloroplast] + NADP+ [chloroplast]. 2,3-Dihydroxy-3-methylbutanoate:NADP+ oxidoreductase (isomerizing), chloroplast (No1), encoded by A8IAT4.
- H+ [mitochondria] + 2 Pyruvate [mitochondria] + 3.4507e-05 prot_A0A2K3E8D8 [cytosol] + 3.4507e-05 prot_O22547 [cytosol] => (S)-2-Acetolactate [mitochondria] + CO2 [mitochondria]. pyruvate:pyruvate acetaldehydetransferase (decarboxylating), mitochondria (No1), encoded by A0A2K3E8D8 and O22547.
- (S)-2-Acetolactate [mitochondria] + H+ [mitochondria] + NADPH [mitochondria] + 0.00019841 prot_A8IAT4 [cytosol] => (R)-2,3-Dihydroxy-3-methylbutanoate [mitochondria] + NADP+ [mitochondria]. 2,3-Dihydroxy-3-methylbutanoate:NADP+ oxidoreductase (isomerizing), mitochondria (No1), encoded by A8IAT4.
- (R)-2,3-Dihydroxy-3-methylbutanoate [mitochondria] + 1.1111e-05 prot_A8IX80 [cytosol] => 3-Methyl-2-oxobutanoate [mitochondria] + H2O [mitochondria]. 2,3-Dihydroxy-3-methylbutanoate hydro-lyase (No1), encoded by A8IX80.
- 3-Methyl-2-oxobutanoate + L-Glutamate => pmet_BCTA_val in the mitochondria. branched-chain-amino-acid transaminase, valine forming, mitochondria (arm), encoded by A0A2K3DBN8 or A0A2K3DS60.
- pmet_BCTA_val [mitochondria] + 2.584e-07 prot_A0A2K3DBN8 [cytosol] => 2-Oxoglutarate [mitochondria] + L-Valine [mitochondria]. branched-chain-amino-acid transaminase, valine forming, mitochondria (No1), encoded by A0A2K3DBN8.
- 2-Oxoglutarate + L-Valine => pmet_BCTA_val_m_REV in the mitochondria. branched-chain-amino-acid transaminase, valine forming, mitochondria (reversible) (arm), encoded by A0A2K3DBN8 or A0A2K3DS60.
- 2.2584e-06 prot_A0A2K3DBN8 [cytosol] + pmet_BCTA_val_m_REV [mitochondria] => 3-Methyl-2-oxobutanoate [mitochondria] + L-Glutamate [mitochondria]. branched-chain-amino-acid transaminase, valine forming, mitochondria (reversible) (No1), encoded by A0A2K3DBN8.
- 3-Methyl-2-oxobutanoate [mitochondria] + H2O [mitochondria] + 5,10-Methylenetetrahydrofolate [mitochondria] + 0.00035476 prot_A0A2K3D2Q6 [cytosol] => 2-Dehydropantoate [mitochondria] + 5,6,7,8-Tetrahydrofolate [mitochondria]. 5,10-Methylenetetrahydrofolate:3-methyl-2-oxobutanoate hydroxymethyltransferase (No1), encoded by A0A2K3D2Q6.
- 2-Dehydropantoate + H+ + NADPH => NADP+ + (R)-Pantoate in the mitochondria. Pantoate:NADP+ 2-oxidoreductase, mitochondria (reversible) (EC 1.1.1.169), encoded by A0A2K3DWJ9.
- NADP+ + (R)-Pantoate => 2-Dehydropantoate + H+ + NADPH in the mitochondria. Pantoate:NADP+ 2-oxidoreductase, mitochondria (EC 1.1.1.169), encoded by A0A2K3DWJ9.
- beta-Alanine + ATP + (R)-Pantoate => AMP + 3 H+ + (R)-Pantothenate + Diphosphate in the mitochondria. Pantoate:beta-alanine ligase (AMP-forming) (EC 6.3.2.1), encoded by A0A2K3E170.
- 2.2584e-06 prot_A0A2K3DS60 [cytosol] + pmet_BCTA_val_m_REV [mitochondria] => 3-Methyl-2-oxobutanoate [mitochondria] + L-Glutamate [mitochondria]. branched-chain-amino-acid transaminase, valine forming, mitochondria (reversible) (No2), encoded by A0A2K3DS60.
- pmet_BCTA_val [mitochondria] + 2.584e-07 prot_A0A2K3DS60 [cytosol] => 2-Oxoglutarate [mitochondria] + L-Valine [mitochondria]. branched-chain-amino-acid transaminase, valine forming, mitochondria (No2), encoded by A0A2K3DS60.
- Apo-[acyl-carrier-protein] + CoA => acyl carrier protein + Adenosine 3',5'-bisphosphate in the cytosol. CoA:apo-[acyl-carrier-protein] pantetheinephosphotransferase, cytosol (EC 2.7.8.7), encoded by (A0A2K3E600 and Q6UKY5) or (A0A2K3DJ76 and Q6UKY5).
- acyl carrier protein + Adenosine 3',5'-bisphosphate => Apo-[acyl-carrier-protein] + CoA in the cytosol. CoA:apo-[acyl-carrier-protein] pantetheinephosphotransferase, cytosol (reversible) (EC 2.7.8.7), encoded by (A0A2K3E600 and Q6UKY5) or (A0A2K3DJ76 and Q6UKY5).
- Apo-[acyl-carrier-protein] + CoA => acyl carrier protein + Adenosine 3',5'-bisphosphate in the chloroplast. CoA:apo-[acyl-carrier-protein] pantetheinephosphotransferase, chloroplast (EC 2.7.8.7), encoded by (A0A2K3E600 and Q6UKY5) or (A0A2K3DJ76 and Q6UKY5).
- acyl carrier protein + Adenosine 3',5'-bisphosphate => Apo-[acyl-carrier-protein] + CoA in the chloroplast. CoA:apo-[acyl-carrier-protein] pantetheinephosphotransferase, chloroplast (reversible) (EC 2.7.8.7), encoded by (A0A2K3E600 and Q6UKY5) or (A0A2K3DJ76 and Q6UKY5).
- NADP+ + (R)-Pantoate => 2-Dehydropantoate + H+ + NADPH in the nucleus. Pantoate:NADP+ 2-oxidoreductase, nucleus (EC 1.1.1.169), encoded by A0A2K3DWJ9.
- 2-Dehydropantoate + H+ + NADPH => NADP+ + (R)-Pantoate in the nucleus. Pantoate:NADP+ 2-oxidoreductase, nucleus (reversible) (EC 1.1.1.169), encoded by A0A2K3DWJ9.
- Apo-[acyl-carrier-protein] + CoA => acyl carrier protein + Adenosine 3',5'-bisphosphate in the mitochondria. CoA:apo-[acyl-carrier-protein] pantetheinephosphotransferase, mitochondria (EC 2.7.8.7), encoded by (A0A2K3E600 and Q6UKY5) or (A0A2K3DJ76 and Q6UKY5).
- acyl carrier protein + Adenosine 3',5'-bisphosphate => Apo-[acyl-carrier-protein] + CoA in the mitochondria. CoA:apo-[acyl-carrier-protein] pantetheinephosphotransferase, mitochondria (reversible) (EC 2.7.8.7), encoded by (A0A2K3E600 and Q6UKY5) or (A0A2K3DJ76 and Q6UKY5).
- 2-Dehydropantoate + 0.00035476 prot_A0A2K3D2Q6 => 3-Methyl-2-oxobutanoate + Formaldehyde in the cytosol. 2-dehydropantoate formaldehyde-lyase (3-methyl-2-oxobutanoate-forming) (No1), encoded by A0A2K3D2Q6.
- 3-Methyl-2-oxobutanoate + Formaldehyde + 0.00035476 prot_A0A2K3D2Q6 => 2-Dehydropantoate in the cytosol. 2-dehydropantoate formaldehyde-lyase (3-methyl-2-oxobutanoate-forming) (reversible) (No1), encoded by A0A2K3D2Q6.

Genes: A0A2K3E600, Q6UKY5, A0A2K3DJ76, A0A2K3D148, A0A2K3DWJ9, A0A2K3E170, A0A2K3E7V2, A0A2K3D2Q6, A0A2K3DBN8, A0A2K3DS60, A8IGG2, A8HSN7, A8ICF7, A8IX80, A8IAT4, A0A2K3E8D8, O22547

Subsystem: Pantothenate and CoA biosynthesis